L_lactis_310 (DriesClose/Validation-PaRMMoSaHN): oleate biosynthesis IV (anaerobic)
Organism: an organism or community that the file does not name
45 reactions and 6 genes.

- H+ + NADH + (2E)-Dodecenoyl-[acp] → NAD + Dodecanoyl-ACP in the cytosol. Dodecanoyl-[acyl-carrier protein]:malonyl-CoA C-acyltransferase(decarboxylating, oxoacyl- and enoyl-reducing) (EC 1.3.1.9), encoded by MAHDIM_03195 or MAHDIM_04390. KEGG R04724; MetaNetX MNXR109080.
- H+ + Dodecanoyl-ACP + Malonyl-acyl-carrierprotein- → CO2 + 3-oxotetradecanoyl-acp + ACP in the cytosol. dodecanoyl-[acyl-carrier-protein]:malonyl-[acyl-carrier-protein] C-acyltransferase (decarboxylating) (EC 2.3.1.180), encoded by MAHDIM_04390 or MAHDIM_04605 or MAHDIM_04625. KEGG R04726; MetaNetX MNXR109082.
- (R)-3-Hydroxybutanoyl-[acyl-carrier protein] → H2O + But-2-enoyl-[acyl-carrier protein] in the cytosol. (3R)-3-Hydroxybutanoyl-[acyl-carrier-protein] hydro-lyase (EC 4.2.1.59, 4.2.1.58, 4.2.1.60, 4.2.1.61), encoded by MAHDIM_03190 or MAHDIM_04635. KEGG R04428; MetaNetX MNXR94886.
- H+ + NADH + But-2-enoyl-[acyl-carrier protein] → NAD + Butyryl-ACP in the cytosol. Butyryl-[acyl-carrier protein]:malonyl-CoA C-acyltransferase(decarboxylating, oxoacyl- and enoyl-reducing) (EC 1.3.1.9), encoded by MAHDIM_03195 or MAHDIM_04390. KEGG R04429; MetaNetX MNXR108883.
- H+ + Butyryl-ACP + Malonyl-acyl-carrierprotein- → CO2 + 3-Oxohexanoyl-[acp] + ACP in the cytosol. butyryl-[acyl-carrier protein]:malonyl-[acyl-carrier-protein] C-acyltransferase (decarboxylating) (EC 2.3.1.180), encoded by MAHDIM_04390 or MAHDIM_04605 or MAHDIM_04625. KEGG R04952; MetaNetX MNXR109245.
- (R)-3-Hydroxyacyl-[acyl-carrier protein] ⇌ H2O + But-2-enoyl-[acyl-carrier protein] in the cytosol. 3-hydroxyacyl-[acyl-carrier-protein] dehydratase (n-C4:0) (EC 4.2.1.59, 4.2.1.58, 4.2.1.60, 4.2.1.61), encoded by MAHDIM_03190 or MAHDIM_04635.
- D-3-Hydroxyhexanoyl-[acp] ⇌ H2O + (2E)-Hexenoyl-[acp] in the cytosol. (3R)-3-Hydroxybutanoyl-[acyl-carrier-protein] hydro-lyase (EC 4.2.1.59, 4.2.1.58, 4.2.1.60, 4.2.1.61), encoded by MAHDIM_03190 or MAHDIM_04390 or MAHDIM_04635. KEGG R04954; MetaNetX MNXR94887.
- H+ + NADH + (2E)-Hexenoyl-[acp] → NAD + Hexanoyl-ACP in the cytosol. Hexanoyl-[acyl-carrier protein]:malonyl-CoA C-acyltransferase(decarboxylating, oxoacyl- and enoyl-reducing) (EC 1.3.1.9), encoded by MAHDIM_03195 or MAHDIM_04390. KEGG R04955; MetaNetX MNXR109246.
- H+ + Hexanoyl-ACP + Malonyl-acyl-carrierprotein- → CO2 + 3-oxooctanoyl-acp + ACP in the cytosol. hexanoyl-[acyl-carrier protein]:malonyl-[acyl-carrier-protein] C-acyltransferase (decarboxylating) (EC 2.3.1.180), encoded by MAHDIM_04390 or MAHDIM_04605 or MAHDIM_04625. KEGG R04957; MetaNetX MNXR109248.
- R-3-hydroxypalmitoyl-acyl-carrierprotein- ⇌ H2O + (2E)-Hexadecenoyl-[acp] in the cytosol. (3R)-3-Hydroxypalmitoyl-[acyl-carrier-protein] hydro-lyase (EC 4.2.1.59, 4.2.1.58, 4.2.1.60, 4.2.1.61), encoded by MAHDIM_03190 or MAHDIM_04390 or MAHDIM_04635. KEGG R04544; MetaNetX MNXR94881.
- H+ + NADH + (2E)-Hexadecenoyl-[acp] → NAD + hexadecanoyl-acp in the cytosol. Hexadecanoyl-[acyl-carrier protein]:malonyl-CoA C-acyltransferase(decarboxylating, oxoacyl- and enoyl-reducing) (EC 1.3.1.9), encoded by MAHDIM_03195 or MAHDIM_04390. KEGG R04969; MetaNetX MNXR109258.
- H+ + NADH + (2E)-Hexadecenoyl-[acp] → NAD + Palmitoyl-ACP in the cytosol. trans hexadecenoyl-[acp] reductase (EC 1.3.1.9), encoded by MAHDIM_03195.
- H+ + Malonyl-acyl-carrierprotein- + Palmitoyl-ACP → CO2 + ACP + 3-Oxooctadecanoyl-[acyl-carrier protein] in the cytosol. 3-oxoacyl-[acyl-carrier-protein] synthase (n-C18:0) (EC 2.3.1.179, 2.3.1.41), encoded by MAHDIM_04625.
- (R)-3-Hydroxydecanoyl-[acyl-carrier protein] ⇌ H2O + (2E)-Decenoyl-[acp] in the cytosol. (3R)-3-Hydroxybutanoyl-[acyl-carrier-protein] hydro-lyase (EC 4.2.1.59, 4.2.1.58, 4.2.1.60, 4.2.1.61), encoded by MAHDIM_03190 or MAHDIM_04390 or MAHDIM_04635. KEGG R04535; MetaNetX MNXR94876.
- H+ + NADH + (2E)-Decenoyl-[acp] → NAD + Decanoyl-ACP in the cytosol. Decanoyl-[acyl-carrier protein]:malonyl-CoA C-acyltransferase(decarboxylating, oxoacyl- and enoyl-reducing) (EC 1.3.1.9), encoded by MAHDIM_03195 or MAHDIM_04390. KEGG R04961; MetaNetX MNXR109252.
- H+ + Decanoyl-ACP + Malonyl-acyl-carrierprotein- → CO2 + 3-oxododecanoyl-acp + ACP in the cytosol. Decanoyl-[acyl-carrier protein]:malonyl-[acyl-carrier-protein] C-acyltransferase (decarboxylating) (EC 2.3.1.180), encoded by MAHDIM_04390 or MAHDIM_04605 or MAHDIM_04625. KEGG R04963; MetaNetX MNXR109254.
- (R)-3-Hydroxyoctanoyl-[acyl-carrier protein] → H2O + (2E)-Octenoyl-[acp] in the cytosol. (3R)-3-Hydroxybutanoyl-[acyl-carrier-protein] hydro-lyase (EC 4.2.1.59, 4.2.1.58, 4.2.1.60, 4.2.1.61), encoded by MAHDIM_03190 or MAHDIM_04390 or MAHDIM_04635. KEGG R04537; MetaNetX MNXR94888.
- H+ + NADH + (2E)-Octenoyl-[acp] → NAD + Octanoyl-ACP in the cytosol. Octanoyl-[acyl-carrier protein]:malonyl-CoA C-acyltransferase(decarboxylating, oxoacyl- and enoyl-reducing) (EC 1.3.1.9), encoded by MAHDIM_03195 or MAHDIM_04390. KEGG R04958; MetaNetX MNXR109249.
- H+ + Octanoyl-ACP + Malonyl-acyl-carrierprotein- → CO2 + 3-oxodecanoyl-acp + ACP in the cytosol. Octanoyl-[acyl-carrier protein]:malonyl-[acyl-carrier-protein] C-acyltransferase (decarboxylating) (EC 2.3.1.180), encoded by MAHDIM_04390 or MAHDIM_04605 or MAHDIM_04625. KEGG R04960; MetaNetX MNXR109251.
- HMA ⇌ H2O + (2E)-Tetradecenoyl-[acp] in the cytosol. (3R)-3-Hydroxypalmitoyl-[acyl-carrier-protein] hydro-lyase (EC 4.2.1.59, 4.2.1.58, 4.2.1.60, 4.2.1.61), encoded by MAHDIM_03190 or MAHDIM_04390 or MAHDIM_04635. KEGG R04568; MetaNetX MNXR94879.
- H+ + NADH + (2E)-Tetradecenoyl-[acp] → NAD + Myristoyl-ACP in the cytosol. Tetradecanoyl-[acyl-carrier protein]:malonyl-CoA C-acyltransferase(decarboxylating, oxoacyl- and enoyl-reducing) (EC 1.3.1.9), encoded by MAHDIM_03195 or MAHDIM_04390. KEGG R04966; MetaNetX MNXR109255.
- H+ + Myristoyl-ACP + Malonyl-acyl-carrierprotein- → CO2 + 3-oxohexadecanoyl-acp + ACP in the cytosol. Tetradecanoyl-[acyl-carrier protein]:malonyl-[acyl-carrier-protein] C-acyltransferase (decarboxylating) (EC 2.3.1.180), encoded by MAHDIM_04390 or MAHDIM_04605 or MAHDIM_04625. KEGG R04968; MetaNetX MNXR109257.
- H+ + NADH + trans-2,3-Dehydroacyl-[acyl-carrier protein] → NAD + Acyl-[acyl-carrier protein] in the cytosol. acyl-[acyl-carrier-protein]:NAD+ oxidoreductase (EC 1.3.1.9), encoded by MAHDIM_03195. KEGG R01403; MetaNetX MNXR106970.
- R-3-hydroxypalmitoyl-acyl-carrierprotein- ⇌ H2O + 2-Hexadecenoyl-[acyl-carrier protein] in the cytosol. (3R)-3-Hydroxypalmitoyl-[acyl-carrier protein] hydro-lyase (EC 4.2.1.59, 4.2.1.58, 4.2.1.60, 4.2.1.61), encoded by MAHDIM_03190 or MAHDIM_04635.
- H+ + NADH + (2E)-Octadecenoyl-[acp] → NAD + Stearoyl-[acyl-carrier protein] in the cytosol. rxn07579 (EC 1.3.1.9), encoded by MAHDIM_03195. KEGG R07765; MetaNetX MNXR111353.
- (R)-3-hydroxy-cis-dodec-5-enoyl-[acyl-carrier protein] → H2O + trans-3-cis-5-dodecenoyl-[acyl-carrier protein] in the cytosol. 3-hydroxyacyl-[acyl-carrier-protein] dehydratase (n-C12:1) (EC 4.2.1.59, 4.2.1.58, 4.2.1.60, 4.2.1.61), encoded by MAHDIM_03190 or MAHDIM_04635.
- H+ + NADH + trans-3-cis-5-dodecenoyl-[acyl-carrier protein] ⇌ NAD + cis-dodec-5-enoyl-[acyl-carrier protein] in the cytosol. enoyl-[acyl-carrier-protein] reductase (NADH) (n-C12:1) (EC 1.3.1.9), encoded by MAHDIM_03195.
- H+ + Malonyl-acyl-carrierprotein- + cis-dodec-5-enoyl-[acyl-carrier protein] → CO2 + ACP + 3-oxo-cis-myristol-7-eoyl-[acyl-carrier protein] in the cytosol. 3-oxoacyl-[acyl-carrier-protein] synthase (n-C14:1) (EC 2.3.1.179, 2.3.1.41), encoded by MAHDIM_04625.
- (R)-3-hydroxy-cis-myristol-7-eoyl-[acyl-carrier protein] → H2O + trans-3-cis-7-myristoleoyl-[acyl-carrier protein] in the cytosol. 3-hydroxyacyl-[acyl-carrier-protein] dehydratase (n-C14:1) (EC 4.2.1.59, 4.2.1.58, 4.2.1.60, 4.2.1.61), encoded by MAHDIM_03190 or MAHDIM_04635.
- H+ + NADH + trans-3-cis-7-myristoleoyl-[acyl-carrier protein] ⇌ NAD + Tetradecenoyl-ACP in the cytosol. enoyl-[acyl-carrier-protein] reductase (NADH) (n-C14:1) (EC 1.3.1.9), encoded by MAHDIM_03195.
- H+ + Malonyl-acyl-carrierprotein- + Tetradecenoyl-ACP → CO2 + ACP + 3-oxo-cis-palm-9-eoyl-[acyl-carrier protein] in the cytosol. 3-oxoacyl-[acyl-carrier-protein] synthase (n-C16:1) (EC 2.3.1.179, 2.3.1.41), encoded by MAHDIM_04625.
- (R)-3-hydroxy-cis-palm-9-eoyl-[acyl-carrier protein] → H2O + trans-3-cis-9-palmitoleoyl-[acyl-carrier protein] in the cytosol. 3-hydroxyacyl-[acyl-carrier-protein] dehydratase (n-C16:1) (EC 4.2.1.59, 4.2.1.58, 4.2.1.60, 4.2.1.61), encoded by MAHDIM_03190 or MAHDIM_04635.
- H+ + NADH + trans-3-cis-9-palmitoleoyl-[acyl-carrier protein] ⇌ NAD + Hexadecenoyl-ACP in the cytosol. enoyl-[acyl-carrier-protein] reductase (NADH) (n-C16:1) (EC 1.3.1.9), encoded by MAHDIM_03195.
- H+ + Malonyl-acyl-carrierprotein- + Hexadecenoyl-ACP → CO2 + ACP + 3-oxo-cis-vacc-11-enoyl-[acyl-carrier protein] in the cytosol. 3-oxoacyl-[acyl-carrier-protein] synthase (n-C18:1) (EC 2.3.1.179, 2.3.1.41), encoded by MAHDIM_04625.
- R-3-Hydroxyoctadecanoyl-acyl-carrierprotein- → H2O + trans-octadec-2-enoyl-[acyl-carrier protein] in the cytosol. 3-hydroxyacyl-[acyl-carrier-protein] dehydratase (n-C18:0) (EC 4.2.1.59, 4.2.1.58, 4.2.1.60, 4.2.1.61), encoded by MAHDIM_03190 or MAHDIM_04635. KEGG R07764; MetaNetX MNXR94883.
- (R)-3-hydroxy-cis-vacc-11-enoyl-[acyl-carrier protein] → H2O + trans-3-cis-11-vacceoyl-[acyl-carrier protein] in the cytosol. 3-hydroxyacyl-[acyl-carrier-protein] dehydratase (n-C18:1) (EC 4.2.1.59, 4.2.1.58, 4.2.1.60, 4.2.1.61), encoded by MAHDIM_03190 or MAHDIM_04635.
- H+ + NADH + trans-3-cis-11-vacceoyl-[acyl-carrier protein] ⇌ NAD + Octadecenoyl-ACP in the cytosol. enoyl-[acyl-carrier-protein] reductase (NADH) (n-C18:1) (EC 1.3.1.9), encoded by MAHDIM_03195.
- H+ + Malonyl-acyl-carrierprotein- + cis-dec-3-enoyl-[acyl-carrier protein] → CO2 + ACP + 3-oxo-cis-dodec-5-enoyl-[acyl-carrier protein] in the cytosol. 3-oxoacyl-[acyl-carrier-protein] synthase (n-C12:1) (EC 2.3.1.179, 2.3.1.41), encoded by MAHDIM_04625.
- 12 H+ + 8 NADPH + 4 Malonyl-acyl-carrierprotein- + Iso-C6:0 ACP → 4 H2O + 4 CO2 + 8 NADP + 4 ACP + Iso-C14:0 ACP in the cytosol. b-ketoacyl synthetase (Iso-C14:0) (EC 2.3.1.179, 2.3.1.41), encoded by MAHDIM_04625.
- 12 H+ + 8 NADPH + 4 Malonyl-acyl-carrierprotein- + Iso-C7:0 ACP → 4 H2O + 4 CO2 + 8 NADP + 4 ACP + iso-C15:0 ACP in the cytosol. b-ketoacyl synthetase (Iso-C15:0) (EC 2.3.1.179, 2.3.1.41), encoded by MAHDIM_04625.
- 15 H+ + 10 NADPH + 5 Malonyl-acyl-carrierprotein- + Fatty Acid (n-C5:0 ACP) → 5 H2O + 5 CO2 + 10 NADP + 5 ACP + pentadecanoyl-ACP (n-C15:0ACP) in the cytosol. b-ketoacyl synthetase (C15:0) (EC 2.3.1.179, 2.3.1.41), encoded by MAHDIM_04625.
- 15 H+ + 10 NADPH + 5 Malonyl-acyl-carrierprotein- + Iso-C6:0 ACP → 5 H2O + 5 CO2 + 10 NADP + 5 ACP + Iso-C16:0 ACP in the cytosol. b-ketoacyl synthetase (Iso-C16:0) (EC 2.3.1.179, 2.3.1.41), encoded by MAHDIM_04625.
- 18 H+ + 12 NADPH + 6 Malonyl-acyl-carrierprotein- + Fatty Acid (n-C5:0 ACP) → 6 H2O + 6 CO2 + 12 NADP + 6 ACP + heptadecanoyl-ACP (n-C17:0ACP) in the cytosol. b-ketoacyl synthetase (C17:0) (EC 2.3.1.179, 2.3.1.41), encoded by MAHDIM_04625.
- H+ + Malonyl-acyl-carrierprotein- → CO2 + Acetyl-ACP in the cytosol. MALONYL-ACPDECARBOX-RXN (EC 2.3.1.179, 2.3.1.41), encoded by MAHDIM_04625.
- H+ + Malonyl-acyl-carrierprotein- + Acetyl-ACP → CO2 + Acetoacetyl-ACP + ACP in the cytosol. Acyl-[acyl-carrier-protein]:malonyl-[acyl-carrier-protein] C-acyltransferase (decarboxylating) (EC 2.3.1.180), encoded by MAHDIM_04390 or MAHDIM_04605 or MAHDIM_04625. KEGG R04355; MetaNetX MNXR100912.

Genes: MAHDIM_03195, MAHDIM_04390, MAHDIM_03190, MAHDIM_04635, MAHDIM_04605, MAHDIM_04625